Cardiolipin Biosynthesis CL(22:6(4Z,7Z,10Z,13Z,16Z,19Z)/22:5(7Z,10Z,13Z,16Z,19Z)/16:0/20:2(11Z,14Z)) (SMP0342380)

Organism: Mus musculus
Category: Metabolite Pathway / Metabolic

Description
Cardiolipin (CL) is an important component of the inner mitochondrial membrane where it constitutes about 20% of the total lipid composition. It is essential for the optimal function of numerous enzymes that are involved in mitochondrial energy metabolism (Wikipedia). Cardiolipin biosynthesis occurs mainly in the mitochondria, but there also exists an alternative synthesis route for CDP-diacylglycerol that takes place in the endoplasmic reticulum. This second route may supplement this pathway. All membrane-localized enzymes are coloured dark green in the image. First, dihydroxyacetone phosphate (or glycerone phosphate) from glycolysis is used by the cytosolic enzyme glycerol-3-phosphate dehydrogenase [NAD(+)] to synthesize sn-glycerol 3-phosphate. Second, the mitochondrial outer membrane enzyme glycerol-3-phosphate acyltransferase esterifies an acyl-group to the sn-1 position of sn-glycerol 3-phosphate to form 1-acyl-sn-glycerol 3-phosphate (lysophosphatidic acid or LPA). Third, the enzyme 1-acyl-sn-glycerol-3-phosphate acyltransferase converts LPA into phosphatidic acid (PA or 1,2-diacyl-sn-glycerol 3-phosphate) by esterifying an acyl-group to the sn-2 position of the glycerol backbone. PA is then transferred to the inner mitochondrial membrane to continue cardiolipin synthesis. Fourth, magnesium-dependent phosphatidate cytidylyltransferase catalyzes the conversion of PA into CDP-diacylglycerol. Fifth, CDP-diacylglycerol--glycerol-3-phosphate 3-phosphatidyltransferase synthesizes phosphatidylglycerophosphate (PGP). Sixth, phosphatidylglycerophosphatase and protein-tyrosine phosphatase dephosphorylates PGP to form phosphatidylglycerol (PG). Last, cardiolipin synthase catalyzes the synthesis of cardiolipin by transferring a phosphatidyl group from a second CDP-diacylglycerol to PG. It requires a divalent metal cation cofactor.

Reactions among these elements
1. Dihydroxyacetone phosphate + NADH => Glycerol 3-phosphate + NAD; enzyme: Glycerol-3-phosphate dehydrogenase [NAD(+)], cytoplasmic (Gpd1)
2. Docosahexaenoyl-CoA + Glycerol 3-phosphate => Coenzyme A + LysoPA(22:6(4Z,7Z,10Z,13Z,16Z,19Z)/0:0); enzyme: Glycerol-3-phosphate acyltransferase (Gpam)
3. LysoPA(22:6(4Z,7Z,10Z,13Z,16Z,19Z)/0:0) + Clupanodonoyl-CoA => PA(22:6(4Z,7Z,10Z,13Z,16Z,19Z)/22:5(7Z,10Z,13Z,16Z,19Z)) + Coenzyme A; enzyme: 1-Acyl-sn-glycerol-3-phosphate acyltransferase epsilon (Agpat5)
4. Cytidine triphosphate + PA(22:6(4Z,7Z,10Z,13Z,16Z,19Z)/22:5(7Z,10Z,13Z,16Z,19Z)) => Pyrophosphate + CDP-DG(22:6(4Z,7Z,10Z,13Z,16Z,19Z)/22:5(7Z,10Z,13Z,16Z,19Z)); enzyme: Phosphatidate cytidylyltransferase 2 (Cds2)
5. CDP-DG(22:6(4Z,7Z,10Z,13Z,16Z,19Z)/22:5(7Z,10Z,13Z,16Z,19Z)) + Glycerol 3-phosphate => PGP(22:6(4Z,7Z,10Z,13Z,16Z,19Z)/22:5(7Z,10Z,13Z,16Z,19Z)) + Cytidine monophosphate; enzyme: CDP-diacylglycerol--glycerol-3-phosphate 3-phosphatidyltransferase, mitochondrial (Pgs1)

Proteins
Glycerol-3-phosphate dehydrogenase [NAD(+)], cytoplasmic (Gpd1, P13707); Glycerol-3-phosphate dehydrogenase [NAD(+)], cytoplasmic (Gpd1, Q5DTS5); 1-Acyl-sn-glycerol-3-phosphate acyltransferase epsilon (Agpat5, Q9D1E8); 1-acyl-sn-glycerol-3-phosphate acyltransferase epsilon (Agpat5, Q8CGN6); Phosphatidate cytidylyltransferase 2 (Cds2, Q99L43); Phosphatidate cytidylyltransferase 2 (Cds2, Q6NSU1); CDP-diacylglycerol--glycerol-3-phosphate 3-phosphatidyltransferase, mitochondrial (Pgs1, Q8BHF7); CDP-diacylglycerol--glycerol-3-phosphate 3-phosphatidyltransferase, mitochondrial (Pgs1, Q8R4R7); Phosphatidylglycerophosphatase and protein-tyrosine phosphatase 1 (Ptpmt1, Q66GT5); Phosphatidylglycerophosphatase and protein-tyrosine phosphatase 1 (Ptpmt1, Q9D622); Glycerol-3-phosphate acyltransferase; Cardiolipin synthase

Genes in the diagram
Gpam, Crls1

Metabolites
CDP-DG(22:6(4Z,7Z,10Z,13Z,16Z,19Z)/22:5(7Z,10Z,13Z,16Z,19Z)); Clupanodonoyl-CoA; Coenzyme A; Cytidine monophosphate; Cytidine triphosphate; Dihydroxyacetone phosphate; Docosahexaenoyl-CoA; Glycerol 3-phosphate; Hydrogen Ion; LysoPA(22:6(4Z,7Z,10Z,13Z,16Z,19Z)/0:0); NAD; NADH; PA(22:6(4Z,7Z,10Z,13Z,16Z,19Z)/22:5(7Z,10Z,13Z,16Z,19Z)); PG(16:0/16:0); PGP(22:6(4Z,7Z,10Z,13Z,16Z,19Z)/22:5(7Z,10Z,13Z,16Z,19Z)); Phosphate; Pyrophosphate; Water

References
PMID 3027100, PMID 3755721, PMID 3015943, PMID 1721057, PMID 16682971, PMID 16141072